Pathway: Peroxisome - Citrobacter sp. CRE-46
KEGG pathway cie04146
Organism: Citrobacter sp. CRE-46 (Prokaryotes > Bacteria > Enterobacteria > Citrobacter)
Projected from a reference pathway through KEGG orthologs, so not all of it need apply to this organism.
Only part of this genome's gene assignments is listed here.
Class: Cellular Processes > Transport and catabolism

Genes
AN232_19805: NADP-dependent isocitrate dehydrogenase [K00031; EC 1.1.1.42]
AN232_05780: FAD-binding oxidoreductase [K00803; EC 2.5.1.26]
AN232_16310: long-chain-fatty-acid--CoA ligase FadD [K01897; EC 6.2.1.3]
AN232_19895: AMP-dependent synthetase [K01897; EC 6.2.1.3]
AN232_02950: NAD(+) diphosphatase [K03426; EC 3.6.1.22]
AN232_19305: catalase HPII [K03781; EC 1.11.1.6]
AN232_03455: superoxide dismutase [Mn] [K04564; EC 1.15.1.1]
AN232_18680: superoxide dismutase [Fe] [K04564; EC 1.15.1.1]
AN232_18635: superoxide dismutase [Cu-Zn] SodC2 [K04565; EC 1.15.1.1]
